One subsystem of Path2Models BMID000000141651, a genome-scale metabolic model of Wigglesworthia glossinidia endosymbiont of Glossina morsitans morsitans (Yale colony): 14 reactions and 18 genes.
The model assigns no subsystems; reactions are grouped by the KEGG pathway of their KEGG reaction, so a group may be only a fragment of its pathway. Arrows are two-way because the pipeline did not curate directions.

1. D-fructose-1,6-bisphosphate D-glyceraldehyde-3-phosphate-lyase (glycerone-phosphate-forming), EC 4.1.2.13
   D-fructofuranose 1,6-bisphosphate(4-) <-> D-glyceraldehyde 3-phosphate + glycerone phosphate  (intracellular)
   Genes: WIGMOR_0468 or MetaCyc_GJU3_469_MONOMER

2. Sedoheptulose-7-phosphate:D-glyceraldehyde-3-phosphate glycolaldehyde transferase, EC 2.2.1.1
   sedoheptulose 7-phosphate(2-) + D-glyceraldehyde 3-phosphate <-> D-xylulose 5-phosphate(2-) + D-ribose 5-phosphate  (intracellular)
   Genes: WIGMOR_0165 or MetaCyc_GJU3_165_MONOMER

3. ATP:D-ribose-5-phosphate diphosphotransferase, EC 2.7.6.1
   H(+) + AMP + 5-phosphoribosyl diphosphate <-> ATP + D-ribose 5-phosphate  (intracellular)
   Genes: WIGMOR_0418 or MetaCyc_GJU3_419_MONOMER

4. D-ribose-5-phosphate aldose-ketose-isomerase, EC 5.3.1.20, 5.3.1.6
   D-ribulose 5-phosphate(2-) <-> D-ribose 5-phosphate  (intracellular)
   Genes: WIGMOR_0255 or MetaCyc_GJU3_256_MONOMER

5. D-Ribose 1,5-phosphomutase, EC 5.4.2.2, 5.4.2.7
   alpha-D-ribose 1-phosphate(2-) <-> D-ribose 5-phosphate  (intracellular)
   Genes: WIGMOR_0337

6. D-Ribulose-5-phosphate 3-epimerase, EC 5.1.3.1
   D-xylulose 5-phosphate(2-) <-> D-ribulose 5-phosphate(2-)  (intracellular)
   Genes: WIGMOR_0167 or MetaCyc_GJU3_167_MONOMER

7. D-Fructose 6-phosphate:D-glyceraldehyde-3-phosphate glycolaldehyde transferase, EC 2.2.1.1
   D-xylulose 5-phosphate(2-) + D-erythrose 4-phosphate(2-) <-> D-glyceraldehyde 3-phosphate + beta-D-fructofuranose 6-phosphate(2-)  (intracellular)
   Genes: WIGMOR_0165 or MetaCyc_GJU3_165_MONOMER

8. sedoheptulose-7-phosphate:D-glyceraldehyde-3-phosphate glyceronetransferase, EC 2.2.1.2
   D-erythrose 4-phosphate(2-) + beta-D-fructofuranose 6-phosphate(2-) <-> sedoheptulose 7-phosphate(2-) + D-glyceraldehyde 3-phosphate  (intracellular)
   Genes: WIGMOR_0164 or MetaCyc_GJU3_164_MONOMER

9. D-glyceraldehyde 3-phosphate:NADP+ oxidoreductase, EC 1.2.1.9
   H2O + NADP(+) + D-glyceraldehyde 3-phosphate <-> 2 H(+) + 3-phospho-D-glycerate + NADPH  (intracellular)
   Genes: MetaCyc_GJU3_115_MONOMER

10. D-Fructose-1,6-bisphosphate 1-phosphohydrolase, EC 3.1.3.11
   H2O + D-fructofuranose 1,6-bisphosphate(4-) <-> beta-D-fructofuranose 6-phosphate(2-) + phosphate  (intracellular)
   Genes: WIGMOR_0278 or MetaCyc_GJU3_279_MONOMER

11. alpha-D-Glucose 6-phosphate ketol-isomerase, EC 5.3.1.9
   beta-D-fructofuranose 6-phosphate(2-) <-> alpha-D-glucose 6-phosphate(2-)  (intracellular)
   Genes: WIGMOR_0144 or MetaCyc_GJU3_144_MONOMER

12. alpha-D-Glucose 6-phosphate ketol-isomerase, EC 5.1.3.15, 5.3.1.9
   alpha-D-glucose 6-phosphate(2-) <-> beta-D-glucose 6-phosphate(2-)  (intracellular)
   Genes: WIGMOR_0144

13. ATP:D-fructose-6-phosphate 1-phosphotransferase, EC 2.7.1.11
   H(+) + D-fructofuranose 1,6-bisphosphate(4-) + ADP <-> ATP + beta-D-fructofuranose 6-phosphate(2-)  (intracellular)
   Genes: WIGMOR_0278

14. ADP:D-fructose-6-phosphate 1-phosphotransferase, EC 2.7.1.146
   H(+) + AMP + D-fructofuranose 1,6-bisphosphate(4-) <-> ADP + beta-D-fructofuranose 6-phosphate(2-)  (intracellular)
   Genes: WIGMOR_0278

Subsystem: Pentose phosphate pathway